Lactobacillus plantarum strain Nizo3894 (Tjmoutinho/Lactobacillus): Glycine, serine and threonine metabolism
Organism: Lactiplantibacillus plantarum
21 reactions and 28 genes.
The model file names no subsystems; reactions are grouped by the subsystem or pathway that their identifiers have in BiGG, VMH, KEGG or MetaCyc, so a group may be only a fragment of its pathway.

- ATP + L-Aspartate <-> ADP + 4-Phospho-L-aspartate in the cytosol. ATP:L-aspartate 4-phosphotransferase (EC 2.7.2.4), encoded by (1590_._223_._peg_._1600 or 1590_._223_._peg_._2247) or 1590_._223_._peg_._508.
- NADPH + H+ + 4-Phospho-L-aspartate -> NADP + Phosphate + L-Aspartate4-semialdehyde in the cytosol. L-Aspartate-4-semialdehyde:NADP+ oxidoreductase (phosphorylating) (EC 1.2.1.11), encoded by 1590_._223_._peg_._1823 or 1590_._223_._peg_._1823.
- NAD + L-Homoserine <-> NADH + H+ + L-Aspartate4-semialdehyde in the cytosol. L-Homoserine:NAD+ oxidoreductase (EC 1.1.1.3), encoded by (1590_._223_._peg_._1794 or 1590_._223_._peg_._547) or (1590_._223_._peg_._1794 or 1590_._223_._peg_._547).
- NADP + L-Homoserine <-> NADPH + H+ + L-Aspartate4-semialdehyde in the cytosol. L-Homoserine:NADP+ oxidoreductase (EC 1.1.1.3), encoded by (1590_._223_._peg_._1794 or 1590_._223_._peg_._547) or (1590_._223_._peg_._1794 or 1590_._223_._peg_._547).
- ATP + Glycerate <-> ADP + H+ + 3-Phosphoglycerate in the cytosol. ATP:(R)-glycerate 3-phosphotransferase (EC 2.7.1.31), encoded by 1590_._223_._peg_._3101.
- NAD + 3-Phosphoglycerate <-> NADH + H+ + 3-Phosphonooxypyruvate in the cytosol. 3-Phospho-D-glycerate:NAD+ 2-oxidoreductase (EC 1.1.1.95), encoded by 1590_._223_._peg_._1999 or 1590_._223_._peg_._231.
- 2-Oxoglutarate + phosphoserine <-> L-Glutamate + 3-Phosphonooxypyruvate in the cytosol. 3-Phosphoserine:2-oxoglutarate aminotransferase (EC 2.6.1.52), encoded by 1590_._223_._peg_._232.
- NADP + Glycerate <-> NADPH + H+ + Hydroxypyruvate in the cytosol. D-Glycerate:NADP+ 2-oxidoreductase (EC 1.1.1.79, 1.1.1.81), encoded by 1590_._223_._peg_._2075 or 1590_._223_._peg_._2075.
- NAD + Glycerate <-> NADH + H+ + Hydroxypyruvate in the cytosol. D-Glycerate:NAD+ 2-oxidoreductase (EC 1.1.1.26, 1.1.1.29, 1.1.1.81), encoded by 1590_._223_._peg_._2075 or 1590_._223_._peg_._2075 or 1590_._223_._peg_._2075.
- ATP + L-Homoserine <-> ADP + H+ + O-Phospho-L-homoserine in the cytosol. ATP:L-homoserine O-phosphotransferase (EC 2.7.1.39), encoded by 1590_._223_._peg_._548.
- H2O + O-Phospho-L-homoserine -> Phosphate + L-Threonine in the cytosol. O-phospho-L-homoserine phosphate-lyase (adding water;L-threonine-forming) (EC 4.2.3.1, 4.2.99.2), encoded by 1590_._223_._peg_._1972.
- Glycine + L-Arginine <-> Ornithine + Glycocyamine in the cytosol. L-Arginine:glycine amidinotransferase (EC 2.1.4.1), encoded by 1590_._223_._peg_._2699.
- NADP + Choline <-> NADPH + H+ + Betaine aldehyde in the cytosol. rxn12191 (EC 1.1.1.-, 1.1.1.1), encoded by 1590_._223_._peg_._1345 or 1590_._223_._peg_._2446 or 1590_._223_._peg_._2607 or 1590_._223_._peg_._345 or 1590_._223_._peg_._38.
- NAD + Choline <-> NADH + H+ + Betaine aldehyde in the cytosol. choline dehydrogenase (EC 1.1.1.1), encoded by 1590_._223_._peg_._1345 or 1590_._223_._peg_._2446 or 1590_._223_._peg_._2607 or 1590_._223_._peg_._345 or 1590_._223_._peg_._38.
- H2O + Cystathionine -> NH3 + L-Cysteine + 2-Oxobutyrate in the cytosol. L-cystathionine cysteine-lyase (deaminating; 2-oxobutanoate-forming) (EC 4.4.1.1), encoded by 1590_._223_._peg_._278.
- L-Serine + H+ + H2S <-> H2O + L-Cysteine in the cytosol. L-serine hydro-lyase (adding hydrogen sulfide, L-cysteine-forming) (EC 4.2.1.22), encoded by 1590_._223_._peg_._279.
- D-Serine -> NH3 + Pyruvate in the cytosol. D-serine ammonia-lyase (EC 4.3.1.18), encoded by 1590_._223_._peg_._1987.
- L-Serine -> NH3 + Pyruvate in the cytosol. L-serine ammonia-lyase (EC 4.2.1.13, 4.3.1.17, 4.3.1.19), encoded by 1590_._223_._peg_._485 and 1590_._223_._peg_._486.
- H2O + Glycine + 5-10-Methylenetetrahydrofolate <-> L-Serine + Tetrahydrofolate in the cytosol. 5,10-Methylenetetrahydrofolate:glycine hydroxymethyltransferase (EC 2.1.2.1), encoded by 1590_._223_._peg_._1664.
- L-Serine + Indoleglycerol phosphate -> H2O + L-Tryptophan + Glyceraldehyde3-phosphate in the cytosol. L-serine hydro-lyase [adding 1-C-(indol-3-yl)glycerol 3-phosphate; L-tryptophan and glyceraldehyde-3-phosphate-forming] (EC 4.2.1.20), encoded by 1590_._223_._peg_._1352 and 1590_._223_._peg_._1353.
- Tetrahydrofolate + S-Aminomethyldihydrolipoylprotein -> NH3 + 5-10-Methylenetetrahydrofolate + Dihydrolipolprotein in the cytosol. S-aminomethyldihydrolipoylprotein:(6S)-tetrahydrofolate aminomethyltransferase (ammonia-forming) (EC 2.1.2.10), encoded by 1590_._223_._peg_._1938.